# Fatty acid metabolism - Cellulomonas dongxiuzhuiae
KEGG pathway cdon01212
Organism: Cellulomonas dongxiuzhuiae (Prokaryotes > Bacteria > Actinomycetota > Cellulomonas)
Derived from the reference map by orthology, which does not show that the pathway is active here.
Only part of this genome's gene assignments is listed here.
Class: Pathway map

[beta-Oxidation (module M00087, partly present)]
1) Palmitoyl-CoA => trans-Hexadec-2-enoyl-CoA. Palmitoyl-CoA + FAD <=> trans-Hexadec-2-enoyl-CoA + FADH2 (R01279, EC 1.3.3.6). Catalysed by acyl-CoA oxidase: KKR89_14630.
2) trans-Hexadec-2-enoyl-CoA <=> (S)-3-Hydroxyhexadecanoyl-CoA. Reaction R04738.
3) (S)-3-Hydroxyhexadecanoyl-CoA <=> 3-Oxopalmitoyl-CoA. Reaction R04737.
4) 3-Oxopalmitoyl-CoA <=> Tetradecanoyl-CoA + Acetyl-CoA. Tetradecanoyl-CoA + Acetyl-CoA <=> CoA + 3-Oxopalmitoyl-CoA (R03991, EC 2.3.1.16). Catalysed by acetyl-CoA acyltransferase: KKR89_08435.
5) Tetradecanoyl-CoA => trans-Tetradec-2-enoyl-CoA. Tetradecanoyl-CoA + FAD <=> trans-Tetradec-2-enoyl-CoA + FADH2 (R03990, EC 1.3.3.6). Catalysed by acyl-CoA oxidase: KKR89_14630.
6) trans-Tetradec-2-enoyl-CoA <=> (S)-3-Hydroxytetradecanoyl-CoA. Reaction R04740.
7) (S)-3-Hydroxytetradecanoyl-CoA <=> 3-Oxotetradecanoyl-CoA. Reaction R04739.
8) 3-Oxotetradecanoyl-CoA <=> Lauroyl-CoA + Acetyl-CoA. Lauroyl-CoA + Acetyl-CoA <=> CoA + 3-Oxotetradecanoyl-CoA (R03858, EC 2.3.1.16). Catalysed by acetyl-CoA acyltransferase: KKR89_08435.
9) Lauroyl-CoA => 2-trans-Dodecenoyl-CoA. Lauroyl-CoA + FAD <=> 2-trans-Dodecenoyl-CoA + FADH2 (R03857, EC 1.3.3.6). Catalysed by acyl-CoA oxidase: KKR89_14630.
10) 2-trans-Dodecenoyl-CoA <=> (S)-3-Hydroxydodecanoyl-CoA. Reaction R04170.
11) (S)-3-Hydroxydodecanoyl-CoA <=> 3-Oxododecanoyl-CoA. Reaction R04741.
12) 3-Oxododecanoyl-CoA <=> Decanoyl-CoA + Acetyl-CoA. Decanoyl-CoA + Acetyl-CoA <=> CoA + 3-Oxododecanoyl-CoA (R04742, EC 2.3.1.16). Catalysed by acetyl-CoA acyltransferase: KKR89_08435.
13) Decanoyl-CoA => trans-Dec-2-enoyl-CoA. Decanoyl-CoA + FAD <=> trans-Dec-2-enoyl-CoA + FADH2 (R04754, EC 1.3.3.6). Catalysed by acyl-CoA oxidase: KKR89_14630.
14) trans-Dec-2-enoyl-CoA <=> (S)-Hydroxydecanoyl-CoA. Reaction R04744.
15) (S)-Hydroxydecanoyl-CoA <=> 3-Oxodecanoyl-CoA. Reaction R04743.
16) 3-Oxodecanoyl-CoA <=> Octanoyl-CoA + Acetyl-CoA. Octanoyl-CoA + Acetyl-CoA <=> CoA + 3-Oxodecanoyl-CoA (R03778, EC 2.3.1.16). Catalysed by acetyl-CoA acyltransferase: KKR89_08435.
17) Octanoyl-CoA => trans-Oct-2-enoyl-CoA. Octanoyl-CoA + FAD <=> trans-Oct-2-enoyl-CoA + FADH2 (R03777, EC 1.3.3.6). Catalysed by acyl-CoA oxidase: KKR89_14630.
18) trans-Oct-2-enoyl-CoA <=> (S)-3-Hydroxyoctanoyl-CoA. Reaction R04746.
19) (S)-3-Hydroxyoctanoyl-CoA <=> 3-Oxooctanoyl-CoA. Reaction R04745.
20) 3-Oxooctanoyl-CoA <=> Hexanoyl-CoA + Acetyl-CoA. Hexanoyl-CoA + Acetyl-CoA <=> CoA + 3-Oxooctanoyl-CoA (R04747, EC 2.3.1.16). Catalysed by acetyl-CoA acyltransferase: KKR89_08435.
21) Hexanoyl-CoA => trans-Hex-2-enoyl-CoA. Hexanoyl-CoA + FAD <=> trans-Hex-2-enoyl-CoA + FADH2 (R04751, EC 1.3.3.6). Catalysed by acyl-CoA oxidase: KKR89_14630.
22) trans-Hex-2-enoyl-CoA <=> (S)-Hydroxyhexanoyl-CoA. Reaction R04749.
23) (S)-Hydroxyhexanoyl-CoA <=> 3-Oxohexanoyl-CoA. Reaction R04748.
24) 3-Oxohexanoyl-CoA <=> Butanoyl-CoA + Acetyl-CoA. Acetyl-CoA + Butanoyl-CoA <=> CoA + 3-Oxohexanoyl-CoA (R01177, EC 2.3.1.16, 2.3.1.9). Catalysed by acetyl-CoA C-acetyltransferase: KKR89_14640; acetyl-CoA acyltransferase: KKR89_08435.
25) Butanoyl-CoA <=> Crotonoyl-CoA. Butanoyl-CoA + FAD <=> FADH2 + Crotonoyl-CoA (R01175, EC 1.3.3.6). Catalysed by acyl-CoA oxidase: KKR89_14630.
26) Crotonoyl-CoA <=> (S)-3-Hydroxybutanoyl-CoA. Reaction R03026.
27) (S)-3-Hydroxybutanoyl-CoA <=> Acetoacetyl-CoA. Reaction R01975.
28) Acetoacetyl-CoA <=> Acetyl-CoA. 2 Acetyl-CoA <=> CoA + Acetoacetyl-CoA (R00238, EC 2.3.1.16, 2.3.1.9). Catalysed by acetyl-CoA C-acetyltransferase: KKR89_14640; acetyl-CoA acyltransferase: KKR89_08435.

[Fatty acid biosynthesis, initiation (module M00082, partly present)]
1) Acetyl-CoA => Malonyl-CoA. ATP + Acetyl-CoA + HCO3- <=> ADP + Orthophosphate + Malonyl-CoA (R00742, EC 6.4.1.2). Catalysed by acetyl-CoA/propionyl-CoA/long-chain acyl-CoA carboxylase, biotin carboxylase, biotin carboxyl carrier protein: KKR89_05045.
2) Malonyl-CoA => Malonyl-[acyl-carrier protein]. Malonyl-CoA + Acyl-carrier protein <=> CoA + Malonyl-[acyl-carrier protein] (R01626, EC 2.3.1.39). Catalysed by [acyl-carrier-protein] S-malonyltransferase: KKR89_10870.
3) From the substrate of step 1: Acetyl-CoA => Acetyl-[acyl-carrier protein]. Reaction R01624.
4) Acetyl-[acyl-carrier protein] + Malonyl-[acyl-carrier protein] => Acetoacetyl-[acp]. Acetyl-[acyl-carrier protein] + Malonyl-[acyl-carrier protein] <=> Acetoacetyl-[acp] + CO2 + Acyl-carrier protein (R04355, EC 2.3.1.179). Catalysed by 3-oxoacyl-[acyl-carrier-protein] synthase II: KKR89_10885.
* Alternative to steps 3-4: Acetyl-CoA + Malonyl-[acyl-carrier protein] => Acetoacetyl-[acp]. Acetyl-CoA + Malonyl-[acyl-carrier protein] <=> Acetoacetyl-[acp] + CoA + CO2 (R10707, EC 2.3.1.180). Catalysed by 3-oxoacyl-[acyl-carrier-protein] synthase III: KKR89_01975, KKR89_10875.

[Further reactions]
* Acetoacetyl-[acp] => (3R)-3-Hydroxybutanoyl-[acyl-carrier protein]. (3R)-3-Hydroxybutanoyl-[acyl-carrier protein] + NADP+ <=> Acetoacetyl-[acp] + NADPH + H+ (R04533, EC 1.1.1.100). Catalysed by 3-oxoacyl-[acyl-carrier protein] reductase: KKR89_01260, KKR89_14645.
* Butyryl-[acp] + Malonyl-[acyl-carrier protein] => 3-Oxohexanoyl-[acp]. Butyryl-[acp] + Malonyl-[acyl-carrier protein] <=> 3-Oxohexanoyl-[acp] + CO2 + Acyl-carrier protein (R04952, EC 2.3.1.179). Catalysed by 3-oxoacyl-[acyl-carrier-protein] synthase II: KKR89_10885.
* 3-Oxohexanoyl-[acp] => (3R)-3-Hydroxyhexanoyl-[acyl-carrier protein]. (3R)-3-Hydroxyhexanoyl-[acyl-carrier protein] + NADP+ <=> 3-Oxohexanoyl-[acp] + NADPH + H+ (R04953, EC 1.1.1.100). Catalysed by 3-oxoacyl-[acyl-carrier protein] reductase: KKR89_01260, KKR89_14645.
* Hexanoyl-[acp] + Malonyl-[acyl-carrier protein] => 3-Oxooctanoyl-[acp]. Hexanoyl-[acp] + Malonyl-[acyl-carrier protein] <=> 3-Oxooctanoyl-[acp] + CO2 + Acyl-carrier protein (R04957, EC 2.3.1.179). Catalysed by 3-oxoacyl-[acyl-carrier-protein] synthase II: KKR89_10885.
* 3-Oxooctanoyl-[acp] => (3R)-3-Hydroxyoctanoyl-[acyl-carrier protein]. (3R)-3-Hydroxyoctanoyl-[acyl-carrier protein] + NADP+ <=> 3-Oxooctanoyl-[acp] + NADPH + H+ (R04536, EC 1.1.1.100). Catalysed by 3-oxoacyl-[acyl-carrier protein] reductase: KKR89_01260, KKR89_14645.
* Octanoyl-[acp] + Malonyl-[acyl-carrier protein] => 3-Oxodecanoyl-[acp]. Octanoyl-[acp] + Malonyl-[acyl-carrier protein] <=> 3-Oxodecanoyl-[acp] + CO2 + Acyl-carrier protein (R04960, EC 2.3.1.179). Catalysed by 3-oxoacyl-[acyl-carrier-protein] synthase II: KKR89_10885.
* 3-Oxodecanoyl-[acp] => (3R)-3-Hydroxydecanoyl-[acyl-carrier protein]. (3R)-3-Hydroxydecanoyl-[acyl-carrier protein] + NADP+ <=> 3-Oxodecanoyl-[acp] + NADPH (R04534, EC 1.1.1.100). Catalysed by 3-oxoacyl-[acyl-carrier protein] reductase: KKR89_01260, KKR89_14645.
* Decanoyl-[acp] + Malonyl-[acyl-carrier protein] => 3-Oxododecanoyl-[acp]. Decanoyl-[acp] + Malonyl-[acyl-carrier protein] <=> 3-Oxododecanoyl-[acp] + CO2 + Acyl-carrier protein (R04963, EC 2.3.1.179). Catalysed by 3-oxoacyl-[acyl-carrier-protein] synthase II: KKR89_10885.
* 3-Oxododecanoyl-[acp] => (3R)-3-Hydroxydodecanoyl-[acyl-carrier protein]. (3R)-3-Hydroxydodecanoyl-[acyl-carrier protein] + NADP+ <=> 3-Oxododecanoyl-[acp] + NADPH + H+ (R04964, EC 1.1.1.100). Catalysed by 3-oxoacyl-[acyl-carrier protein] reductase: KKR89_01260, KKR89_14645.
* Dodecanoyl-[acyl-carrier protein] + Malonyl-[acyl-carrier protein] => 3-Oxotetradecanoyl-[acp]. Dodecanoyl-[acyl-carrier protein] + Malonyl-[acyl-carrier protein] <=> 3-Oxotetradecanoyl-[acp] + CO2 + Acyl-carrier protein (R04726, EC 2.3.1.179). Catalysed by 3-oxoacyl-[acyl-carrier-protein] synthase II: KKR89_10885.
* 3-Oxotetradecanoyl-[acp] => (3R)-3-Hydroxytetradecanoyl-[acyl-carrier protein]. (3R)-3-Hydroxytetradecanoyl-[acyl-carrier protein] + NADP+ <=> 3-Oxotetradecanoyl-[acp] + NADPH + H+ (R04566, EC 1.1.1.100). Catalysed by 3-oxoacyl-[acyl-carrier protein] reductase: KKR89_01260, KKR89_14645.
* Tetradecanoyl-[acp] + Malonyl-[acyl-carrier protein] => 3-Oxohexadecanoyl-[acp]. Tetradecanoyl-[acp] + Malonyl-[acyl-carrier protein] <=> 3-Oxohexadecanoyl-[acp] + CO2 + Acyl-carrier protein (R04968, EC 2.3.1.179). Catalysed by 3-oxoacyl-[acyl-carrier-protein] synthase II: KKR89_10885.
* 3-Oxohexadecanoyl-[acp] => (3R)-3-Hydroxypalmitoyl-[acyl-carrier protein]. (3R)-3-Hydroxypalmitoyl-[acyl-carrier protein] + NADP+ <=> 3-Oxohexadecanoyl-[acp] + NADPH + H+ (R04543, EC 1.1.1.100). Catalysed by 3-oxoacyl-[acyl-carrier protein] reductase: KKR89_01260, KKR89_14645.
* (6Z,9Z,12Z,15Z,18Z,21Z)-Tetracosahexaenoyl-CoA => (2E,6Z,9Z,12Z,15Z,18Z,21Z)-Tetracosaheptaenoyl-CoA. (6Z,9Z,12Z,15Z,18Z,21Z)-Tetracosahexaenoyl-CoA + Oxygen <=> (2E,6Z,9Z,12Z,15Z,18Z,21Z)-Tetracosaheptaenoyl-CoA + Hydrogen peroxide (R07934, EC 1.3.3.6). Catalysed by acyl-CoA oxidase: KKR89_14630.
* (6Z,9Z,12Z,15Z,18Z)-Tetracosapentaenoyl-CoA => (2E,6Z,9Z,12Z,15Z,18Z)-Tetracosahexaenoyl-CoA. (6Z,9Z,12Z,15Z,18Z)-Tetracosapentaenoyl-CoA + Oxygen <=> (2E,6Z,9Z,12Z,15Z,18Z)-Tetracosahexaenoyl-CoA + Hydrogen peroxide (R07950, EC 1.3.3.6). Catalysed by acyl-CoA oxidase: KKR89_14630.
* Hexadecanoic acid => Palmitoyl-CoA. ATP + Hexadecanoic acid + CoA <=> AMP + Palmitoyl-CoA + Diphosphate (R01280, EC 6.2.1.3). Catalysed by long-chain-fatty-acid---CoA ligase: KKR89_05760, KKR89_06865, KKR89_10485.
* Hexadecanoyl-[acp] => 3-Oxostearoyl-[acp]. Hexadecanoyl-[acp] + Malonyl-[acyl-carrier protein] <=> 3-Oxostearoyl-[acp] + Acyl-carrier protein + CO2 (R07762, EC 2.3.1.179). Catalysed by 3-oxoacyl-[acyl-carrier-protein] synthase II: KKR89_10885.
* 3-Oxostearoyl-[acp] => (3R)-3-Hydroxyoctadecanoyl-[acyl-carrier protein]. 3-Oxostearoyl-[acp] + NADPH + H+ <=> (3R)-3-Hydroxyoctadecanoyl-[acyl-carrier protein] + NADP+ (R07763, EC 1.1.1.100). Catalysed by 3-oxoacyl-[acyl-carrier protein] reductase: KKR89_01260, KKR89_14645.

[Modules complete in this genome]
* beta-Oxidation, acyl-CoA synthesis (M00086)
